AGORA2 Salmonella enterica subsp enterica serovar Newport str CVM 35188: Squalene and cholesterol synthesis
Organism: Salmonella enterica subsp enterica serovar Newport str CVM 35188
4 reactions and 7 genes.

1. Diphosphomevalonate Decarboxylase, Cytosol (DPMVDc)
   (R)-5-Diphosphomevalonate + ATP => ADP + Carbon dioxide + Isopentenyl diphosphate + hydrogenphosphate  (cytosol)
   Genes: WP_000137623.1
   MetaNetX MNXR68753

2. Isopentenyl-Diphosphate D-Isomerase (IPDDI), EC 5.3.3.2
   Isopentenyl diphosphate <=> Dimethylallyl diphosphate  (cytosol)
   Genes: SEEN188_RS26320 or WP_000133994.1
   Rhea 23287; KEGG R01123; MetaNetX MNXR100796

3. (2E,6E)-farnesyl-diphosphate diphosphate-lyase(alpha-farnesene-forming) (FDPDPL)
   Farnesyl diphosphate <=> alpha-Farnesene + Diphosphate  (cytosol)
   Genes: SEEN188_RS41875 or WP_000918457.1

4. Mevalonate Kinase (ATP) Cytosol (MEVK1c)
   ATP + (R)-mevalonate => (R)-5-phosphonatomevalonate(3-) + ADP + proton  (cytosol)
   Genes: WP_001219270.1 or SEEN188_RS32445
   MetaNetX MNXR3507

Genes: WP_000137623.1, SEEN188_RS41875, WP_000918457.1, SEEN188_RS26320, WP_000133994.1, WP_001219270.1, SEEN188_RS32445